A KEGG organism pathway
Organism: Pseudarthrobacter sp. L1SW (Prokaryotes > Bacteria > Actinomycetota > Pseudarthrobacter)
The steps and any description are KEGG's general ones. This genome's genes are matched to them by orthology.
Only part of this genome's gene assignments is listed here.

Reactions
* Malonyl-[acp] methyl ester => 3-Ketoglutaryl-[acp] methyl ester. Malonyl-[acp] methyl ester + Malonyl-[acyl-carrier protein] <=> 3-Ketoglutaryl-[acp] methyl ester + CO2 + Acyl-carrier protein (R10115, EC 2.3.1.179). Catalysed by 3-oxoacyl-[acyl-carrier-protein] synthase II: KTR40_01545, KTR40_11020.
* 3-Ketoglutaryl-[acp] methyl ester => 3-Hydroxyglutaryl-[acp] methyl ester. 3-Ketoglutaryl-[acp] methyl ester + NADPH + H+ <=> 3-Hydroxyglutaryl-[acp] methyl ester + NADP+ (R10116, EC 1.1.1.100). Catalysed by 3-oxoacyl-[acyl-carrier protein] reductase: KTR40_09060, KTR40_09170, KTR40_13715.
* Glutaryl-[acp] methyl ester => 3-Ketopimeloyl-[acp] methyl ester. Glutaryl-[acp] methyl ester + Malonyl-[acyl-carrier protein] <=> 3-Ketopimeloyl-[acp] methyl ester + CO2 + Acyl-carrier protein (R10119, EC 2.3.1.179). Catalysed by 3-oxoacyl-[acyl-carrier-protein] synthase II: KTR40_01545, KTR40_11020.
* 3-Ketopimeloyl-[acp] methyl ester => 3-Hydroxypimeloyl-[acp] methyl ester. 3-Ketopimeloyl-[acp] methyl ester + NADPH + H+ <=> 3-Hydroxypimeloyl-[acp] methyl ester + NADP+ (R10120, EC 1.1.1.100). Catalysed by 3-oxoacyl-[acyl-carrier protein] reductase: KTR40_09060, KTR40_09170, KTR40_13715.
* Dethiobiotin => Biotin. Dethiobiotin + Sulfur donor + 2 S-Adenosyl-L-methionine + 2 e- + 2 H+ <=> Biotin + 2 L-Methionine + 2 5'-Deoxyadenosine (R01078, EC 2.8.1.6). Catalysed by biotin synthase: bioB (KTR40_04310).
* Biotin => Biotinyl-5'-AMP. ATP + Biotin <=> Diphosphate + Biotinyl-5'-AMP (R01074, EC 6.3.4.15). Catalysed by BirA family transcriptional regulator, biotin operon repressor / biotin---[acetyl-CoA-carboxylase] ligase: KTR40_06185.
* Biotinyl-5'-AMP => Holo-[carboxylase]. Biotinyl-5'-AMP + Apo-[carboxylase] <=> AMP + Holo-[carboxylase] (R05145, EC 6.3.4.15). Catalysed by BirA family transcriptional regulator, biotin operon repressor / biotin---[acetyl-CoA-carboxylase] ligase: KTR40_06185.

This pathway is Biotin metabolism - Pseudarthrobacter sp. L1SW.
KEGG pathway psls00780
Class: Metabolism > Metabolism of cofactors and vitamins
